One subsystem of AGORA2 Enterococcus faecalis OG1X, a genome-scale metabolic model of Enterococcus faecalis OG1X, version 2.01: 9 reactions and 12 genes.

1. D-Glutamate hydro-lyase (cyclizing)
   D-Glutamate <=> 5-Oxo-D-proline + Water  (cytosol)
   Genes: WP_002377412.1 or OG1X_RS05700

2. glutamate racemase, EC 5.1.1.3
   D-Glutamate <=> L-glutamate  (cytosol)
   Genes: 1027372.3.767.peg

3. L-Alanine Transaminase, EC 2.6.1.2
   2-Oxoglutarate + L-alanine <=> L-glutamate + Pyruvate  (cytosol)
   Genes: 1027372.3.157.peg

4. ATP:L-glutamate 1-phosphotransferase
   ATP + L-glutamate + proton <=> ADP + L-Glutamyl 1-phosphate  (cytosol)
   Genes: OG1X_RS12490 or WP_002357094.1

5. Glutamine Synthetase, EC 6.3.1.2
   ATP + L-glutamate + Ammonium => ADP + L-glutamine + proton + hydrogenphosphate  (cytosol)
   Genes: 1027372.3.303_18.peg

6. L-Glutamate:NADP+ oxidoreductase (transaminating), EC 1.4.1.13
   2 L-glutamate + Nicotinamide adenine dinucleotide phosphate <=> 2-Oxoglutarate + L-glutamine + proton + Nicotinamide adenine dinucleotide phosphate - reduced  (cytosol)
   Genes: unknown gene and (OG1X_RS03920 or OG1X_RS03820)

7. glutamate dehydrogenase (NADP), EC 1.4.1.4
   L-glutamate + Water + Nicotinamide adenine dinucleotide phosphate <=> 2-Oxoglutarate + proton + Nicotinamide adenine dinucleotide phosphate - reduced + Ammonium  (cytosol)
   Genes: 1027372.3.1598_8.peg

8. glutamate synthase (NADH2), EC 1.4.1.13
   2-Oxoglutarate + L-glutamine + proton + Nicotinamide adenine dinucleotide - reduced => 2 L-glutamate + Nicotinamide adenine dinucleotide  (cytosol)
   Genes: 1027372.3.51_2.peg or 1027372.3.72_2.peg

9. 1-pyrroline-5-carboxylate dehydrogenase, EC 1.5.1.12
   1-Pyrroline-5-carboxylate + 2 Water + Nicotinamide adenine dinucleotide => L-glutamate + proton + Nicotinamide adenine dinucleotide - reduced  (cytosol)

Genes: 1027372.3.157.peg, OG1X_RS12490, WP_002357094.1, 1027372.3.303_18.peg, 1027372.3.1598_8.peg, WP_002377412.1, OG1X_RS05700, OG1X_RS03920, OG1X_RS03820, 1027372.3.767.peg, 1027372.3.51_2.peg, 1027372.3.72_2.peg

Subsystem: Glutamate metabolism